Model Exported from COBRA Toolbox (davissineath/oncovirus-hpv): Xenobiotics metabolism
Organism: an organism or community that the file does not name
25 reactions and 32 genes.
The model file names no subsystems; reactions are grouped by the subsystem or pathway that their identifiers have in BiGG, VMH, KEGG or MetaCyc, so a group may be only a fragment of its pathway.

reaction | equation | compartment | EC | gene rule | PMID
RN0020C: RN0020 | benzo[a]pyrene + H+ + NADPH(4-) + dioxygen -> Benzo[a]pyrene-2,3-oxide + H2O + NADP(3-) | cytoplasm | - | - | -
RN0021C: RN0021 | Benzo[a]pyrene-2,3-oxide + H2O <-> Benzo[a]pyrene-2,3-diol | cytoplasm | - | HGNC:3402 | -
RN0020R: RN0020 | benzo[a]pyrene + H+ + NADPH(4-) + dioxygen -> Benzo[a]pyrene-2,3-oxide + H2O + NADP(3-) | endoplasmic reticulum | - | HGNC:13265 or HGNC:15654 or HGNC:17450 or HGNC:18857 or HGNC:20244 or HGNC:20583 or HGNC:2594 or HGNC:2595 or HGNC:2596 or HGNC:2597 or HGNC:2608 or HGNC:2610 or HGNC:2611 or HGNC:2615 or HGNC:2620 or HGNC:2622 or HGNC:2623 or HGNC:2625 or HGNC:2631 or HGNC:2632 or HGNC:2634 or HGNC:2637 or HGNC:2638 or HGNC:2640 or HGNC:2644 or HGNC:2648 | -
RN0021R: RN0021 | Benzo[a]pyrene-2,3-oxide + H2O <-> Benzo[a]pyrene-2,3-diol | endoplasmic reticulum | - | HGNC:3401 | -
RN0021X: RN0021 | Benzo[a]pyrene-2,3-oxide + H2O <-> Benzo[a]pyrene-2,3-diol | peroxisome | - | HGNC:3402 | -
RN0022C: RN0022 | Benzo[a]pyrene-4,5-oxide + H2O <-> Benzo[a]pyrene-4,5-diol | cytoplasm | - | HGNC:3402 | -
RN0022R: RN0022 | Benzo[a]pyrene-4,5-oxide + H2O <-> Benzo[a]pyrene-4,5-diol | endoplasmic reticulum | - | HGNC:3401 | -
RN0022X: RN0022 | Benzo[a]pyrene-4,5-oxide + H2O <-> Benzo[a]pyrene-4,5-diol | peroxisome | - | HGNC:3402 | -
RN0023C: RN0023 | Benzo[a]pyrene-9,10-oxide + H2O <-> Benzo[a]pyrene-9,10-diol | cytoplasm | - | HGNC:3402 | -
RN0023R: RN0023 | Benzo[a]pyrene-9,10-oxide + H2O <-> Benzo[a]pyrene-9,10-diol | endoplasmic reticulum | - | HGNC:3401 | -
RN0023X: RN0023 | Benzo[a]pyrene-9,10-oxide + H2O <-> Benzo[a]pyrene-9,10-diol | peroxisome | - | HGNC:3402 | -
RN0027C: RN0027 | 7,12-Dimethylbenz[a]anthracene + 2 H+ + 2 NADPH(4-) + dioxygen -> 7,12-Dimethylbenz[a]anthracene-3,4-oxide + H2O + 2 NADP(3-) | cytoplasm | - | - | -
RN0028C: RN0028 | 7,12-Dimethylbenz[a]anthracene-3,4-oxide + H2O <-> 7,12-Dimethylbenz[a]anthracene-3,4-diol | cytoplasm | - | HGNC:3402 | -
RN0029C: RN0029 | 7,12-Dimethylbenz[a]anthracene-3,4-diol + 2 H+ + 2 NADPH(4-) + 2 dioxygen -> 7,12-Dimethylbenz[a]anthracene-3,4-diol-1,2-epoxide + 3 H2O + 2 NADP(3-) | cytoplasm | - | - | -
RN0027R: RN0027 | 7,12-Dimethylbenz[a]anthracene + 2 H+ + 2 NADPH(4-) + dioxygen -> 7,12-Dimethylbenz[a]anthracene-3,4-oxide + H2O + 2 NADP(3-) | endoplasmic reticulum | - | (HGNC:17449 and HGNC:9208) or (HGNC:2593 and HGNC:9208) or (HGNC:2595 and HGNC:9208) or (HGNC:2652 and HGNC:9208) | -
RN0028R: RN0028 | 7,12-Dimethylbenz[a]anthracene-3,4-oxide + H2O <-> 7,12-Dimethylbenz[a]anthracene-3,4-diol | endoplasmic reticulum | - | HGNC:3401 | -
RN0029R: RN0029 | 7,12-Dimethylbenz[a]anthracene-3,4-diol + 2 H+ + 2 NADPH(4-) + 2 dioxygen -> 7,12-Dimethylbenz[a]anthracene-3,4-diol-1,2-epoxide + 3 H2O + 2 NADP(3-) | endoplasmic reticulum | - | (HGNC:17449 and HGNC:9208) or (HGNC:2593 and HGNC:9208) or (HGNC:2595 and HGNC:9208) or (HGNC:2640 and HGNC:9208) or (HGNC:2652 and HGNC:9208) | -
RN0028X: RN0028 | 7,12-Dimethylbenz[a]anthracene-3,4-oxide + H2O <-> 7,12-Dimethylbenz[a]anthracene-3,4-diol | peroxisome | - | HGNC:3402 | -
RN0030C: RN0030 | dibenzo[a,l]pyrene + 2 H+ + 2 NADPH(4-) + dioxygen -> Dibenzo[a,l]pyrene-11,12-epoxide + H2O + 2 NADP(3-) | cytoplasm | - | - | -
RN0031C: RN0031 | Dibenzo[a,l]pyrene-11,12-epoxide + H2O <-> Dibenzo[a,l]pyrene-11,12-diol | cytoplasm | - | HGNC:3402 | -
RN0032C: RN0032 | Dibenzo[a,l]pyrene-11,12-diol + 2 H+ + 2 NADPH(4-) + 2 dioxygen -> Dibenzo[a,l]pyrene-11,12-diol-13,14-epoxide + 3 H2O + 2 NADP(3-) | cytoplasm | - | - | -
RN0030R: RN0030 | dibenzo[a,l]pyrene + 2 H+ + 2 NADPH(4-) + dioxygen -> Dibenzo[a,l]pyrene-11,12-epoxide + H2O + 2 NADP(3-) | endoplasmic reticulum | - | (HGNC:2593 and HGNC:9208) or (HGNC:2595 and HGNC:9208) or (HGNC:2652 and HGNC:9208) | -
RN0031R: RN0031 | Dibenzo[a,l]pyrene-11,12-epoxide + H2O <-> Dibenzo[a,l]pyrene-11,12-diol | endoplasmic reticulum | - | HGNC:3401 | -
RN0032R: RN0032 | Dibenzo[a,l]pyrene-11,12-diol + 2 H+ + 2 NADPH(4-) + 2 dioxygen -> Dibenzo[a,l]pyrene-11,12-diol-13,14-epoxide + 3 H2O + 2 NADP(3-) | endoplasmic reticulum | - | (HGNC:17449 and HGNC:9208) or (HGNC:2593 and HGNC:9208) or (HGNC:2595 and HGNC:9208) or (HGNC:2640 and HGNC:9208) or (HGNC:2652 and HGNC:9208) | -
RN0031X: RN0031 | Dibenzo[a,l]pyrene-11,12-epoxide + H2O <-> Dibenzo[a,l]pyrene-11,12-diol | peroxisome | - | HGNC:3402 | -

Genes: HGNC:13265, HGNC:15654, HGNC:17450, HGNC:18857, HGNC:20244, HGNC:20583, HGNC:2594, HGNC:2595, HGNC:2596, HGNC:2597, HGNC:2608, HGNC:2610, HGNC:2611, HGNC:2615, HGNC:2620, HGNC:2622, HGNC:2623, HGNC:2625, HGNC:2631, HGNC:2632, HGNC:2634, HGNC:2637, HGNC:2638, HGNC:2640, HGNC:2644, HGNC:2648, HGNC:3402, HGNC:3401, HGNC:17449, HGNC:9208, HGNC:2593, HGNC:2652